One subsystem of C_comes_ATCC27758 (cumbof/muODE), a genome-scale metabolic model of an organism or community that the file does not name: 11 reactions and 1 gene.

reaction | equation | compartment | EC | gene rule | PMID
Adenosine:phosphate alpha-D-ribosyltransferase | Phosphate + Adenosine ⇌ Ribose 1-phosphate + Adenine | cytosol | 2.4.2.1 | NZ_DS499549_1_29 | -
Deoxyadenosine:orthophosphate ribosyltransferase | Phosphate + Deoxyadenosine ⇌ Adenine + deoxyribose-1-phosphate | cytosol | 2.4.2.1 | NZ_DS499549_1_29 | -
Deoxyguanosine:orthophosphate ribosyltransferase | Phosphate + Deoxyguanosine ⇌ Guanine + deoxyribose-1-phosphate | cytosol | 2.4.2.1 | NZ_DS499549_1_29 | -
guanosine:phosphate alpha-D-ribosyltransferase | Phosphate + Guanosine ⇌ Ribose 1-phosphate + Guanine | cytosol | 2.4.2.1 | NZ_DS499549_1_29 | -
inosine:phosphate alpha-D-ribosyltransferase | Phosphate + Inosine ⇌ Ribose 1-phosphate + HYXN | cytosol | 2.4.2.1 | NZ_DS499549_1_29 | -
Deoxyinosine:orthophosphate ribosyltransferase | Phosphate + Deoxyinosine ⇌ HYXN + deoxyribose-1-phosphate | cytosol | 2.4.2.1 | NZ_DS499549_1_29 | -
deoxyuridine:orthophosphate 2-deoxy-D-ribosyltransferase | Phosphate + Deoxyuridine ⇌ Uracil + deoxyribose-1-phosphate | cytosol | 2.4.2.3, 2.4.2.2 | NZ_DS499549_1_29 | -
purine-nucleoside:phosphate ribosyltransferase | Phosphate + Nebularine ⇌ Ribose 1-phosphate + Purine | cytosol | 2.4.2.1 | NZ_DS499549_1_29 | -
N-Ribosylnicotinamide:orthophosphate ribosyltransferase | Phosphate + N-Ribosylnicotinamide → H+ + Ribose 1-phosphate + Nicotinamide | cytosol | 2.4.2.1 | NZ_DS499549_1_29 | -
Nicotinate D-ribonucleoside:orthophosphate ribosyltransferase | Phosphate + Nicotinate D-ribonucleoside → H+ + Ribose 1-phosphate + Niacin | cytosol | 2.4.2.1 | NZ_DS499549_1_29 | -
Xanthosine:orthophosphate ribosyltransferase | Phosphate + Xanthosine → Ribose 1-phosphate + XAN | cytosol | 2.4.2.1 | NZ_DS499549_1_29 | -

Subsystem: fluoroacetate and fluorothreonine biosynthesis